One subsystem of 727.972 (emmamglass/Bacterial_Pathogens_GENRE_Database), a genome-scale metabolic model of Haemophilus influenzae: 19 reactions and 26 genes.
The model file names no subsystems; reactions are grouped by the subsystem or pathway that their identifiers have in BiGG, VMH, KEGG or MetaCyc, so a group may be only a fragment of its pathway.
Identifiers like hiz:R2866_1419 are KEGG genes, often of other species, which seem to stand in for this genome's matching genes.

- L-Isoleucine + tRNA(Ile) + ATP ⇌ PPi + L-Isoleucyl-tRNA(Ile) + AMP + H+ in the cytosol. Isoleucyl-tRNA synthetase (EC 6.1.1.5), encoded by hiz:R2866_1419 or gxl:H845_2502.
- tRNA(Ser) + ATP + L-Serine ⇌ L-Seryl-tRNA(Ser) + PPi + AMP + 2 H+ in the cytosol. L-Serine:tRNA(Ser) ligase (AMP-forming) (EC 6.1.1.11), encoded by hin:HI0110.
- tRNA(Pro) + ATP + L-Proline ⇌ L-Prolyl-tRNA(Pro) + PPi + AMP + 2 H+ in the cytosol. L-Proline:tRNA(Pro) ligase (AMP-forming) (EC 6.1.1.15), encoded by arh:AHiyo8_14170 or hie:R2846_1595.
- tRNA(Cys) + ATP + L-Cysteine ⇌ L-Cysteinyl-tRNA(Cys) + PPi + AMP + H+ in the cytosol. L-Cysteine:tRNA(Cys) ligase (AMP-forming) (EC 6.1.1.16), encoded by hia:H733_0656 or gdi:GDI2199.
- tRNA(Val) + ATP + L-Valine ⇌ L-Valyl-tRNA(Val) + PPi + AMP + H+ in the cytosol. L-Valine:tRNAVal ligase (AMP-forming) (EC 6.1.1.9), encoded by hiu:HIB_15630.
- tRNA(Leu) + ATP + L-Leucine ⇌ L-Leucyl-tRNA + PPi + AMP + H+ in the cytosol. L-Leucine:tRNA(Leu) ligase (AMP-forming) (EC 6.1.1.4), encoded by hiw:NTHI477_00790.
- L-Lysine + tRNA(Lys) + ATP ⇌ L-Lysyl-tRNA + PPi + AMP in the cytosol. L-Lysine:tRNALys ligase (AMP-forming) (EC 6.1.1.6), encoded by hiu:HIB_13690 or slp:Slip_0150.
- tRNA(Met) + ATP + L-Methionine ⇌ PPi + AMP + H+ + L-Methionyl-tRNA in the cytosol. L-Methionine:tRNAMet ligase (AMP-forming) (EC 6.1.1.10), encoded by hiw:NTHI477_00383.
- tRNA(Tyr) + ATP + L-Tyrosine ⇌ L-Tyrosyl-tRNA(Tyr) + PPi + AMP + H+ in the cytosol. L-Tyrosine:tRNA(Tyr) ligase (AMP-forming) (EC 6.1.1.1), encoded by mbc:MYB_02065 or hik:HifGL_001277.
- L-Threonine + tRNA(Thr) + ATP ⇌ L-Threonyl-tRNA(Thr) + PPi + AMP + 2 H+ in the cytosol. L-Threonine:tRNA(Thr) ligase (AMP-forming) (EC 6.1.1.3), encoded by hik:HifGL_001112.
- tRNA(Gly) + ATP + Glycine ⇌ Glycyl-tRNA(Gly) + PPi + AMP + H+ in the cytosol. Glycine:tRNA(Gly) ligase (AMP-forming) (EC 6.1.1.14), encoded by hin:HI0924 or hin:HI0927.
- L-Histidine + tRNA(His) + ATP ⇌ L-Histidyl-tRNA(His) + PPi + AMP + H+ in the cytosol. Histidyl-tRNA synthetase (EC 6.1.1.21), encoded by hif:HIBPF_03160.
- tRNA(Asn) + ATP + L-Asparagine ⇌ Asn-tRNA(Asn) + PPi + AMP + H+ in the cytosol. Asparaginyl-Trna Synthetase, Miotchondrial (EC 6.1.1.22), encoded by hil:HICON_17900.
- tRNA(Ala) + ATP + L-Alanine ⇌ L-Alanyl-tRNA + PPi + AMP + H+ in the cytosol. Alanine---Trna Ligase (EC 6.1.1.7), encoded by hia:H733_1633.
- tRNA(Gln) + ATP + L-Glutamine ⇌ Gln-tRNA(Gln) + PPi + AMP + H+ in the cytosol. L-Glutamine:tRNA(Gln) ligase (AMP-forming) (EC 6.1.1.18), encoded by hia:H733_1101.
- tRNA(Phe) + ATP + L-Phenylalanine ⇌ L-Phenylalanyl-tRNA(Phe) + PPi + AMP + H+ in the cytosol. L-Phenylalanine:tRNA(Ala) ligase (AMP-forming) (EC 6.1.1.20), encoded by hiq:CGSHiGG_01395 or hiw:NTHI477_00141.
- tRNA(Asp) + ATP + L-Aspartate ⇌ L-Aspartyl-tRNA(Asp) + PPi + AMP + H+ in the cytosol. Aspartyl-tRNA synthetase (EC 6.1.1.12, 6.1.1.23), encoded by hie:R2846_0263.
- L-Arginine + tRNA(Arg) + ATP ⇌ L-Arginyl-tRNA + PPi + AMP + H+ in the cytosol. Arginyl-tRNA synthetase (EC 6.1.1.19), encoded by hiu:HIB_17650.
- tRNA(Trp) + ATP + L-Tryptophan ⇌ L-Tryptophanyl-tRNA(Trp) + PPi + AMP + H+ in the cytosol. L-Tryptophan -tRNA(Trp) ligase (AMP-forming) (EC 6.1.1.2), encoded by hiu:HIB_07660.

Genes: hiz:R2866_1419, gxl:H845_2502, hin:HI0110, arh:AHiyo8_14170, hie:R2846_1595, hia:H733_0656, gdi:GDI2199, hiu:HIB_15630, hiw:NTHI477_00790, hiu:HIB_13690, slp:Slip_0150, hiw:NTHI477_00383, mbc:MYB_02065, hik:HifGL_001277, hik:HifGL_001112, hin:HI0924, hin:HI0927, hif:HIBPF_03160, hil:HICON_17900, hia:H733_1633, hia:H733_1101, hiq:CGSHiGG_01395, hiw:NTHI477_00141, hie:R2846_0263, hiu:HIB_17650, hiu:HIB_07660

Subsystem: Aminoacyl-tRNA biosynthesis